One subsystem of Path2Models BMID000000142050, a genome-scale metabolic model of Corynebacterium diphtheriae (strain 241): 8 reactions and 8 genes.
The model assigns no subsystems; reactions are grouped by the KEGG pathway of their KEGG reaction, so a group may be only a fragment of its pathway. Arrows are two-way because the pipeline did not curate directions.

- 2-oxoglutarate + L-phenylalanine <=> keto-phenylpyruvate + L-glutamate in the intracellular. L-Phenylalanine:2-oxoglutarate aminotransferase (EC 2.6.1.1, 2.6.1.24, 2.6.1.42, 2.6.1.5, 2.6.1.57, 2.6.1.58, 2.6.1.60, 2.6.1.7, 2.6.1.9), encoded by CD241_0176 or CD241_1503 or CD241_1614.
- H2O + NAD(+) + L-phenylalanine <=> H(+) + NADH(2-) + NH4(+) + keto-phenylpyruvate in the intracellular. L-phenylalanine:NAD+ oxidoreductase (deaminating) (EC 1.4.1.20, 1.4.1.9), encoded by CD241_0176 or CD241_1503 or CD241_1614.
- H(+) + NADH(2-) + phenylacetaldehyde <=> 2-phenylethanol + NAD(+) in the intracellular. Phenylethylalcohol:NAD+ oxidoreductase (EC 1.1.1.1, 1.1.1.90), encoded by MetaCyc_GHE3_2058_MONOMER.
- H(+) + NADH(2-) + acetyl-CoA(4-) <=> CoA + acetaldehyde + NAD(+) in the intracellular. acetaldehyde:NAD+ oxidoreductase (CoA-acetylating) (EC 1.2.1.10), encoded by MetaCyc_GHE3_2059_MONOMER.
- H2O + dioxygen + L-phenylalanine <=> NH4(+) + keto-phenylpyruvate + hydrogen peroxide in the intracellular. L-Phenylalanine:oxygen oxidoreductase (deaminating) (EC 1.4.3.2), encoded by CD241_0176 or CD241_1503 or CD241_1614.
- pyruvate + L-phenylalanine <=> keto-phenylpyruvate + L-alanine zwitterion in the intracellular. L-phenylalanine:pyruvate aminotransferase (EC 2.6.1.58), encoded by CD241_0176 or CD241_1503 or CD241_1614.
- benzoate + glycine <=> N-benzoylglycine + H2O in the intracellular. N-Benzoylglycine amidohydrolase (EC 3.5.1.32), encoded by CD241_1488 or MetaCyc_GHE3_1523_MONOMER.
- H2O + 2,3-didehydroadipoyl-CoA <=> 3-hydroxyadipyl-CoA in the intracellular. (3S)-3-hydroxyacyl-CoA hydro-lyase (EC 4.2.1.17), encoded by CD241_0716.

Genes: CD241_0176, CD241_1503, CD241_1614, CD241_1488, MetaCyc_GHE3_1523_MONOMER, CD241_0716, MetaCyc_GHE3_2058_MONOMER, MetaCyc_GHE3_2059_MONOMER

Subsystem: Phenylalanine metabolism